One subsystem of RA2 (SystemsBioinformatics/pub-data), a genome-scale metabolic model of Pseudomonas putida KT2440: 11 reactions and 13 genes.

1. testosterone:NAD+ 17-oxidoreductase, EC 1.1.1.51, 1.1.1.239
   NAD+ + Testosterone ⇌ NADH + H+ + Androstenedione  (system)
   Genes: PP_2002

2. testosterone:NADP+ 17-oxidoreductase, EC 1.1.1.51, 1.1.1.64
   NADP+ + Testosterone ⇌ NADPH + H+ + Androstenedione  (system)
   Genes: PP_2002

3. Estradiol-17beta:NAD+ 17-oxidoreductase, EC 1.1.1.51, 1.1.1.62
   NAD+ + Estradiol-17beta ⇌ NADH + H+ + Estrone  (system)
   Genes: PP_2002

4. Estradiol-17beta:NADP+ 17-oxidoreductase, EC 1.1.1.51, 1.1.1.62
   NADP+ + Estradiol-17beta ⇌ NADPH + H+ + Estrone  (system)
   Genes: PP_2002

5. Androst-5-ene-3beta,17beta-diol:NAD+ oxidoreductase, EC 1.1.1.51
   NADH + H+ + Dehydroepiandrosterone → NAD+ + Androstenediol  (system)
   Genes: PP_2002

6. Androst-5-ene-3beta,17beta-diol:NADP+ oxidoreductase, EC 1.1.1.51
   NADPH + H+ + Dehydroepiandrosterone → NADP+ + Androstenediol  (system)
   Genes: PP_2002

7. Estrone 3-sulfate sulfohydrolase, EC 3.1.6.1
   H2O + Estrone 3-sulfate → Sulfate + Estrone  (system)
   Genes: PP_3352 or PP_0077

8. Cortolone:NAD+ oxidoreductase, EC 1.1.1.53
   NADH + H+ + Tetrahydrocortisone → NAD+ + Cortolone  (system)
   Genes: PP_1946 or PP_1953 or PP_1852 or PP_3926 or PP_3073 or PP_2784 or PP_1817 or PP_2794 or PP_2002 or PP_1951 or PP_2214

9. Cortol:NAD+ oxidoreductase, EC 1.1.1.53
   NADH + H+ + Urocortisol → NAD+ + Cortol  (system)
   Genes: PP_1946 or PP_1953 or PP_1852 or PP_3926 or PP_3073 or PP_2784 or PP_1817 or PP_2794 or PP_2002 or PP_1951 or PP_2214

10. 3alpha,20alpha,21-Trihydroxy-5beta-pregnane-11-one:NAD+ oxidoreductase, EC 1.1.1.53
   NADH + H+ + 3alpha,21-Dihydroxy-5beta-pregnane-11,20-dione → NAD+ + 3alpha,20alpha,21-Trihydroxy-5beta-pregnan-11-one  (system)
   Genes: PP_1946 or PP_1953 or PP_1852 or PP_3926 or PP_3073 or PP_2784 or PP_1817 or PP_2794 or PP_2002 or PP_1951 or PP_2214

11. Pregnanediol:NAD+ oxidoreductase, EC 1.1.1.53
   NAD+ + Pregnanediol ⇌ NADH + H+ + Pregnanolone  (system)
   Genes: PP_1946 or PP_1953 or PP_1852 or PP_3926 or PP_3073 or PP_2784 or PP_1817 or PP_2794 or PP_2002 or PP_1951 or PP_2214

Genes: PP_2002, PP_3352, PP_0077, PP_1946, PP_1953, PP_1852, PP_3926, PP_3073, PP_2784, PP_1817, PP_2794, PP_1951, PP_2214

Subsystem: Steroid hormone biosynthesis